# Cardiolipin Biosynthesis CL(20:3(11Z,14Z,17Z)/22:5(4Z,7Z,10Z,13Z,16Z)/20:2(11Z,14Z)/20:4(5Z,8Z,11Z,14Z)) (SMP0340248)

Organism: Mus musculus
Category: Metabolite Pathway / Metabolic

## Summary
Cardiolipin (CL) is an important component of the inner mitochondrial membrane where it constitutes about 20% of the total lipid composition. It is essential for the optimal function of numerous enzymes that are involved in mitochondrial energy metabolism (Wikipedia). Cardiolipin biosynthesis occurs mainly in the mitochondria, but there also exists an alternative synthesis route for CDP-diacylglycerol that takes place in the endoplasmic reticulum. This second route may supplement this pathway. All membrane-localized enzymes are coloured dark green in the image. First, dihydroxyacetone phosphate (or glycerone phosphate) from glycolysis is used by the cytosolic enzyme glycerol-3-phosphate dehydrogenase [NAD(+)] to synthesize sn-glycerol 3-phosphate. Second, the mitochondrial outer membrane enzyme glycerol-3-phosphate acyltransferase esterifies an acyl-group to the sn-1 position of sn-glycerol 3-phosphate to form 1-acyl-sn-glycerol 3-phosphate (lysophosphatidic acid or LPA). Third, the enzyme 1-acyl-sn-glycerol-3-phosphate acyltransferase converts LPA into phosphatidic acid (PA or 1,2-diacyl-sn-glycerol 3-phosphate) by esterifying an acyl-group to the sn-2 position of the glycerol backbone. PA is then transferred to the inner mitochondrial membrane to continue cardiolipin synthesis. Fourth, magnesium-dependent phosphatidate cytidylyltransferase catalyzes the conversion of PA into CDP-diacylglycerol. Fifth, CDP-diacylglycerol--glycerol-3-phosphate 3-phosphatidyltransferase synthesizes phosphatidylglycerophosphate (PGP). Sixth, phosphatidylglycerophosphatase and protein-tyrosine phosphatase dephosphorylates PGP to form phosphatidylglycerol (PG). Last, cardiolipin synthase catalyzes the synthesis of cardiolipin by transferring a phosphatidyl group from a second CDP-diacylglycerol to PG. It requires a divalent metal cation cofactor.

## References
PMID 3027100, PMID 3755721, PMID 3015943, PMID 1721057, PMID 16682971, PMID 16141072